AGORA2 Streptococcus agalactiae MRI Z1 205: Pyrimidine catabolism
Organism: Streptococcus agalactiae MRI Z1 205
12 reactions and 13 genes.

- 2-Deoxy-5-hydroxymethylcytidine-5-diphosphate + ATP <=> 2-Deoxy-5-hydroxymethylcytidine-5-triphosphate + ADP in the cytosol. ATP:2-deoxy-5-hydroxymethylcytidine-5-diphosphate phosphotransferase, encoded by WP_000438314.1.
- dCMP + Water + proton => dUMP + Ammonium in the cytosol. dCMP deaminase irreversible, encoded by SAG0118_RS0103010.
- dUMP + Water => Deoxyuridine + hydrogenphosphate in the cytosol. 5-Nucleotidase (dUMP) (EC 3.1.3.5, 3.1.3.89), encoded by SAG0118_RS0107265.
- dCTP + 2 Water => dUMP + Ammonium + Diphosphate in the cytosol. dCTP aminohydrolase (dUMP-forming), encoded by SAG0118_RS0105030 or WP_000526762.1.
- dUTP + Water => dUMP + proton + Diphosphate in the cytosol. DUTP Diphosphatase (EC 3.6.1.-, 3.6.1.23, 3.6.1.9), encoded by (SAG0118_RS0104445 or WP_000049186.1) or (SAG0118_RS0104305 or WP_000905327.1).
- Water + UMP => hydrogenphosphate + Uridine in the cytosol. 5-Nucleotidase (UMP) (EC 3.1.3.5), encoded by SAG0118_RS0107265.
- hydrogenphosphate + Uridine <=> alpha-D-Ribose 1-phosphate + uracil in the cytosol. Pyrimidine-Nucleoside Phosphorylase (Uracil) (EC 2.4.2.2, 2.4.2.3), encoded by udp [WP_001182060.1] or SAG0118_RS0101085 or SAG0118_RS0101440.
- dCMP + Water => Deoxycytidine + hydrogenphosphate in the cytosol. 5-Nucleotidase (dCMP) (EC 3.1.3.5, 3.1.3.89), encoded by SAG0118_RS0107265.
- Deoxycytidine + Water + proton => Deoxyuridine + Ammonium in the cytosol. Deoxycytidine Deaminase (EC 3.5.4.5), encoded by (WP_000526762.1 or SAG0118_RS0105030) or SAG0118_RS0101855.
- CMP + Water => Cytidine + hydrogenphosphate in the cytosol. 5-Nucleotidase (CMP) (EC 3.1.3.5, 3.1.3.91), encoded by SAG0118_RS0107265.
- Cytidine + Water + proton => Ammonium + Uridine in the cytosol. Cytidine Deaminase (EC 3.5.4.5), encoded by (SAG0118_RS0105030 or WP_000526762.1) or SAG0118_RS0101855.
- dTMP + Water => hydrogenphosphate + Thymidine in the cytosol. 5-Nucleotidase (dTMP) (EC 3.1.3.35, 3.1.3.5, 3.1.3.89), encoded by SAG0118_RS0107265.